# Biosynthesis of nucleotide sugars - Emys orbicularis (European pond turtle)
KEGG pathway eob01250
Organism: Emys orbicularis (European pond turtle) (Eukaryotes > Animals > Reptiles > Testudines)
Derived from the reference map by orthology, which does not show that the pathway is active here.
Only part of this genome's gene assignments is listed here.
Class: Pathway map

UDP-GlcNAc biosynthesis, eukaryotes, Fru-6P => UDP-GlcNAc (module M00892, complete in this genome)
1. D-Fructose 6-phosphate => D-Glucosamine 6-phosphate. L-Glutamine + D-Fructose 6-phosphate <=> L-Glutamate + D-Glucosamine 6-phosphate (R00768, EC 2.6.1.16). Catalysed by glutamine---fructose-6-phosphate transaminase (isomerizing): GFPT1 (135874014), GFPT2 (135882608).
2. D-Glucosamine 6-phosphate => N-Acetyl-D-glucosamine 6-phosphate. Acetyl-CoA + D-Glucosamine 6-phosphate <=> CoA + N-Acetyl-D-glucosamine 6-phosphate (R02058, EC 2.3.1.4). Catalysed by glucosamine-phosphate N-acetyltransferase: GNPNAT1 (135878104).
3. N-Acetyl-D-glucosamine 6-phosphate <=> N-Acetyl-alpha-D-glucosamine 1-phosphate (R08193, EC 5.4.2.3). Catalysed by phosphoacetylglucosamine mutase: PGM3 (135876058).
4. N-Acetyl-alpha-D-glucosamine 1-phosphate => UDP-N-acetyl-alpha-D-glucosamine. UTP + N-Acetyl-alpha-D-glucosamine 1-phosphate <=> Diphosphate + UDP-N-acetyl-alpha-D-glucosamine (R00416, EC 2.7.7.23). Catalysed by UDP-N-acetylglucosamine/UDP-N-acetylgalactosamine diphosphorylase: UAP1 (135882352), UAP1L1 (135891274).

UDP-Glc biosynthesis, Glc => UDP-Glc (module M00549, complete in this genome)
1. alpha-D-Glucose => alpha-D-Glucose 6-phosphate. ATP + alpha-D-Glucose <=> ADP + alpha-D-Glucose 6-phosphate (R01786, EC 2.7.1.1, 2.7.1.2). Catalysed by hexokinase: 135874939, 135881406, 135881407; glucokinase: GCK (135874015).
2. alpha-D-Glucose 6-phosphate => D-Glucose 1-phosphate. D-Glucose 1-phosphate <=> alpha-D-Glucose 6-phosphate (R00959, EC 5.4.2.2). Catalysed by phosphoglucomutase: PGM1 (135882171); phosphoglucomutase / phosphopentomutase: PGM2 (135879031).
3. D-Glucose 1-phosphate => UDP-glucose. UTP + D-Glucose 1-phosphate <=> Diphosphate + UDP-glucose (R00289, EC 2.7.7.9). Catalysed by UTP--glucose-1-phosphate uridylyltransferase: UGP2 (135876360).

GDP-Man biosynthesis, Man => GDP-Man (module M01015, complete in this genome)
1. D-Mannose => D-Mannose 6-phosphate. ATP + D-Mannose <=> ADP + D-Mannose 6-phosphate (R01326, EC 2.7.1.1). Catalysed by hexokinase: 135874939, 135881406, 135881407.
2. D-Mannose 6-phosphate <=> D-Mannose 1-phosphate (R01818, EC 5.4.2.8). Catalysed by phosphomannomutase: PMM1 (135883361), PMM2 (135884682).
3. D-Mannose 1-phosphate => GDP-mannose. GTP + D-Mannose 1-phosphate <=> Diphosphate + GDP-mannose (R00885, EC 2.7.7.13). Catalysed by mannose-1-phosphate guanylyltransferase: GMPPB (135881988), GMPPA (135885684).

GDP-L-Fuc biosynthesis, GDP-Man => GDP-L-Fuc (module M01016, complete in this genome)
1. GDP-mannose => GDP-4-dehydro-6-deoxy-D-mannose. GDP-mannose <=> GDP-4-dehydro-6-deoxy-D-mannose + H2O (R00888, EC 4.2.1.47). Catalysed by GDPmannose 4,6-dehydratase: GMDS (135874339).
2. GDP-4-dehydro-6-deoxy-D-mannose => GDP-L-fucose. GDP-L-fucose + NADP+ <=> GDP-4-dehydro-6-deoxy-D-mannose + NADPH + H+ (R05692, EC 1.1.1.271). Catalysed by GDP-L-fucose synthase: GFUS (135874184).

CMP-Neu5Ac/Neu5Gc biosynthesis, animals, UDP-GlcNAc => CMP-Neu5Ac => CMP-Neu5Gc (module M00955, partly present)
1. UDP-N-acetyl-alpha-D-glucosamine => N-Acetyl-D-mannosamine. UDP-N-acetyl-alpha-D-glucosamine + H2O <=> N-Acetyl-D-mannosamine + UDP (R00414, EC 3.2.1.183). Catalysed by bifunctional UDP-N-acetylglucosamine 2-epimerase / N-acetylmannosamine kinase: GNE (135880267).
2. N-Acetyl-D-mannosamine => N-Acetyl-D-mannosamine 6-phosphate. ATP + N-Acetyl-D-mannosamine <=> ADP + N-Acetyl-D-mannosamine 6-phosphate (R02705, EC 2.7.1.60). Catalysed by bifunctional UDP-N-acetylglucosamine 2-epimerase / N-acetylmannosamine kinase: GNE.
3. N-Acetyl-D-mannosamine 6-phosphate => N-Acetylneuraminate 9-phosphate. N-Acetylneuraminate 9-phosphate + Orthophosphate <=> N-Acetyl-D-mannosamine 6-phosphate + Phosphoenolpyruvate + H2O (R04435, EC 2.5.1.56, 2.5.1.57). Catalysed by sialic acid synthase: NANS (135880109).
4. N-Acetylneuraminate 9-phosphate => N-Acetylneuraminate. N-Acetylneuraminate 9-phosphate + H2O <=> N-Acetylneuraminate + Orthophosphate (R01805, EC 3.1.3.29). Catalysed by N-acylneuraminate-9-phosphatase: NANP (135875995).
5. N-Acetylneuraminate <=> CMP-N-acetylneuraminate. Reaction R01117.
6. CMP-N-acetylneuraminate <=> CMP-N-glycoloylneuraminate. Reaction R01115.

UDP-Xyl/L-Ara biosynthesis, UDP-Glc => UDP-Xyl => UDP-L-Ala (module M00997, partly present)
1. UDP-glucose => UDP-glucuronate. UDP-glucose + H2O + 2 NAD+ <=> UDP-glucuronate + 2 NADH + 2 H+ (R00286, EC 1.1.1.22). Catalysed by UDPglucose 6-dehydrogenase: UGDH (135879227).
2. UDP-glucuronate => UDP-D-xylose. UDP-glucuronate <=> UDP-D-xylose + CO2 (R01384, EC 4.1.1.35). Catalysed by UDP-glucuronate decarboxylase: UXS1 (135875720).
3. UDP-D-xylose <=> UDP-L-arabinose. Reaction R01473.

Further reactions
* dTDP-glucose => dTDP-4-oxo-6-deoxy-D-glucose. dTDP-glucose <=> dTDP-4-oxo-6-deoxy-D-glucose + H2O (R06513, EC 4.2.1.46). Catalysed by dTDP-glucose 4,6-dehydratase: TGDS (135885035).
* N-Acetyl-alpha-D-galactosamine 1-phosphate => UDP-N-acetyl-D-galactosamine. UTP + N-Acetyl-alpha-D-galactosamine 1-phosphate <=> Diphosphate + UDP-N-acetyl-D-galactosamine (R10183, EC 2.7.7.83). Catalysed by UDP-N-acetylglucosamine/UDP-N-acetylgalactosamine diphosphorylase: UAP1, UAP1L1.
* D-Mannose 6-phosphate => 3-Deoxy-D-glycero-D-galacto-non-2-ulopyranosonate 9-phosphate. Phosphoenolpyruvate + D-Mannose 6-phosphate + H2O <=> 3-Deoxy-D-glycero-D-galacto-non-2-ulopyranosonate 9-phosphate + Orthophosphate (R11439, EC 2.5.1.132). Catalysed by sialic acid synthase: NANS.
* UDP-glucose <=> UDP-alpha-D-galactose (R00291, EC 5.1.3.2). Catalysed by UDP-glucose 4-epimerase: GALE (135893831).
* L-Fucose 1-phosphate => GDP-L-fucose. GTP + L-Fucose 1-phosphate <=> Diphosphate + GDP-L-fucose (R01951, EC 2.7.7.30). Catalysed by fucose-1-phosphate guanylyltransferase: FPGT (135882183).
* alpha-D-Glucose 6-phosphate <=> D-Fructose 6-phosphate (R13199, EC 5.3.1.9). Catalysed by glucose-6-phosphate isomerase: GPI (135888596).
* D-Fructose => D-Fructose 6-phosphate. ATP + D-Fructose <=> ADP + D-Fructose 6-phosphate (R00760, EC 2.7.1.1). Catalysed by hexokinase: 135874939, 135881406, 135881407.
* D-Glucosamine => D-Glucosamine 6-phosphate. ATP + D-Glucosamine <=> ADP + D-Glucosamine 6-phosphate (R01961, EC 2.7.1.1). Catalysed by hexokinase: 135874939, 135881406, 135881407.
* N-Acetyl-D-galactosamine => N-Acetyl-alpha-D-galactosamine 1-phosphate. N-Acetyl-D-galactosamine + ATP <=> N-Acetyl-alpha-D-galactosamine 1-phosphate + ADP (R08967, EC 2.7.1.157). Catalysed by N-acetylgalactosamine kinase: GALK2 (135884660).

Modules complete in this genome
* UDP-Glc biosynthesis, Glc => UDP-Glc (M00549)
* UDP-GlcNAc biosynthesis, eukaryotes, Fru-6P => UDP-GlcNAc (M00892)
* GDP-L-Fuc biosynthesis, GDP-Man => GDP-L-Fuc (M01016)
* UDP-GlcNAc biosynthesis, GlcNAc => UDP-GlcNAc (M01003)
* GDP-Man biosynthesis, Man => GDP-Man (M01015)
* GDP-Man biosynthesis, Fru-6P => GDP-Man (M01000)
